Model Exported from COBRA Toolbox (emilpaulitz/PCM): genome-scale metabolic model of an organism or community that the file does not name
File Ath.Jea.ecModel.tuned.xml in the GitHub repository emilpaulitz/PCM.
This file was generated using the exportModel function in RAVEN Toolbox 2 and OutputSBML in libSBML

The model has 2802 reactions, 1495 metabolites and 528 genes. Metabolites by compartment: chloroplast 1180, cytosol 105, chloroplastMembrane 101, plastoglobuli 96, outerChloroplastEnvelopeMembrane 12, thylakoidLumen 1.

Subsystems (reactions, genes):
- Reactions with no subsystem: 679, 528
- lipid remodeling, cold stress: 306, 2
- SLIME pseudo reaction: 210, 0
- transport: 151, 9
- export: 80, 0
- 2-Oxocarboxylic acid metabolism: 76, 28
- Nucleotide metabolism: 75, 13
- Carotenoid metabolism: 71, 12
- fatty acid synthesis: 67, 23
- porphyrin and chlorophyll metabolism: 61, 28
- Purine metabolism: 56, 25
- Pyrimidine metabolism: 56, 9
- Calvin-Benson cycle: 54, 24
- terpenoid backbone biosynthesis: 53, 20
- Glycine, serine and threonine metabolism: 49, 22
- Starch and sucrose metabolism: 48, 23
- Cysteine and methionine metabolism: 48, 16
- Arginine and proline metabolism: 44, 23
- Phenylalanine, tyrosine and tryptophan biosynthesis: 41, 19
- Alanine, aspartate and glutamate metabolism: 39, 17
- import: 38, 0
- Valine, leucine and isoleucine biosynthesis: 37, 15
- galactolipid synthesis, prokaryotic pathway: 35, 4
- MetaCyc:Calvin-Benson-Bassham cycle: 34, 19
- Lightreactions: 31, 60
- Water-water cycle: 31, 48
- Aminoacyl-tRNA biosynthesis: 31, 15
- MetaCyc:glycolysis I (from glucose 6-phosphate): 30, 18
- MetaCyc:phytyl diphosphate biosynthesis: 30, 10
- MetaCyc:gluconeogenesis I: 29, 14
- MetaCyc:glycolysis II (from fructose 6-phosphate): 28, 17
- MetaCyc:glycolysis IV: 27, 16
- Ubiquinone and other terpenoid-quinone biosynthesis: 27, 11
- exchange: 26, 0
- Lysine biosynthesis: 26, 8
- Selenocompound metabolism: 23, 10
- MetaCyc:geranylgeranyl diphosphate biosynthesis: 22, 10
- MetaCyc:plaunotol biosynthesis: 22, 10
- Glycolysis / Gluconeogenesis: 22, 12
- Pyruvate metabolism: 22, 8
- Oxidative phosphate pentose cycle: 22, 10
- Thiamine metabolism: 21, 5
- pseudo reaction: 20, 0
- MetaCyc:L-arginine biosynthesis II (acetyl cycle): 20, 13
- MetaCyc:Rubisco shunt: 20, 15
- MetaCyc:pyrimidine deoxyribonucleotides de novo biosynthesis I: 20, 3
- MetaCyc:sucrose biosynthesis I (from photosynthesis): 19, 9
- galactolipid synthesis, eukaryotic pathway: 17, 3
- starch degradation: 16, 9
- Nitrogen metabolism: 16, 8
- Riboflavin metabolism: 16, 5
- Plastoquinone biosynthesis: 16, 10
- Shikimate Pathway: 16, 8
- MetaCyc:methylerythritol phosphate pathway II: 15, 9
- Histidine metabolism: 15, 8
- MetaCyc:L-histidine biosynthesis: 15, 8
- starch synthesis: 14, 8
- MetaCyc:L-lysine biosynthesis VI: 14, 9
- Strigol biosynthesis: 14, 4
- photorespiration: 13, 8
- Nicotinate and nicotinamide metabolism: 13, 2
- MetaCyc:L-ornithine biosynthesis I: 13, 6
- MetaCyc:L-tryptophan biosynthesis: 13, 10
- Fructose and mannose metabolism: 13, 5
- Pantothenate and CoA biosynthesis: 13, 6
- MetaCyc:pyrimidine deoxyribonucleotide phosphorylation: 13, 3
- Phylloquinone biosynthesis: 13, 2
- MetaCyc:starch biosynthesis: 12, 7
- MetaCyc:methylerythritol phosphate pathway I: 12, 8
- Glyoxylate and dicarboxylate metabolism: 12, 5
- Vitamin B6 metabolism: 12, 3
- MetaCyc:L-citrulline biosynthesis: 12, 6
- Galactose metabolism: 12, 1
- MetaCyc:L-leucine biosynthesis: 12, 8
- MetaCyc:vitamin E biosynthesis (tocopherols): 12, 5
- MetaCyc:L-serine biosynthesis I: 11, 6
- MetaCyc:L-tyrosine degradation I: 11, 6
- MetaCyc:2-carboxy-1,4-naphthoquinol biosynthesis: 11, 4
- MetaCyc:vitamin E biosynthesis (tocotrienols): 11, 3
- Pentose phosphate pathway: 10, 4
- MetaCyc:L-phenylalanine biosynthesis II: 10, 7
- MetaCyc:D-galactose degradation I (Leloir pathway): 10, 2
- MetaCyc:sucrose biosynthesis II: 10, 3
- Glutathione metabolism: 10, 7
- MetaCyc:stachyose degradation: 10, 2
- Sulfur metabolism: 10, 5
- MetaCyc:3-(4-hydroxyphenyl)pyruvate biosynthesis: 10, 5
- THF biosynthesis: 10, 6
- MetaCyc:1,4-dihydroxy-2-naphthoate biosynthesis II (plants): 10, 3
- MetaCyc:pyrimidine deoxyribonucleotides de novo biosynthesis II: 10, 3
- ABA precursors: 10, 3
- terpenoid backbone biosynthesis, MEP/DOXP pathway: 9, 5
- MetaCyc:heme b biosynthesis I (aerobic): 9, 7
- MetaCyc:5-aminoimidazole ribonucleotide biosynthesis I: 9, 6
- MetaCyc:L-valine biosynthesis: 9, 4
- MetaCyc:TCA cycle variation V (plant): 9, 2
- MetaCyc:urea cycle: 9, 6
- C5-Branched dibasic acid metabolism: 9, 3
- MetaCyc:chorismate biosynthesis from 3-dehydroquinate: 9, 4
- cytokinin biosynthesis: 9, 1
- MetaCyc:trans, trans-farnesyl diphosphate biosynthesis: 8, 8
- MetaCyc:sucrose degradation II (sucrose synthase): 8, 3
- MetaCyc:inosine-5'-phosphate biosynthesis II: 8, 5
- MetaCyc:pyridoxal 5'-phosphate salvage II (plants): 8, 2
- MetaCyc:TCA cycle II (plants and fungi): 8, 2
- MetaCyc:pentose phosphate pathway (non-oxidative branch) I: 8, 4
- MetaCyc:L-phenylalanine biosynthesis III (cytosolic, plants): 8, 4
- MetaCyc:serotonin and melatonin biosynthesis II: 8, 2
- chlorophyll degradation: 8, 3
- IMP synthesis: 7, 7
- MetaCyc:jasmonic acid biosynthesis: 7, 7
- oxylipin metabolism: 7, 7
- MetaCyc:assimilatory sulfate reduction II: 7, 7
- sulfur assimilation: 7, 7
- MetaCyc:assimilatory sulfate reduction IV: 7, 7
- pyruvate decarboxylation: 7, 5
- phosphatidylglycerol synthesis, chloroplast: 7, 7
- MetaCyc:polyisoprenoid biosynthesis: 7, 8
- MetaCyc:flavin biosynthesis I (bacteria and plants): 7, 4
- MetaCyc:pyridoxal 5'-phosphate salvage I: 7, 2
- Porphyrin metabolism: 7, 5
- MetaCyc:L-tyrosine biosynthesis II: 7, 4
- MetaCyc:GDP-mannose biosynthesis: 7, 1
- MetaCyc:3-dehydroquinate biosynthesis I: 7, 4
- MetaCyc:sulfate activation for sulfonation: 6, 6
- MetaCyc:L-arginine biosynthesis I (via L-ornithine): 6, 5
- MetaCyc:3,8-divinyl-chlorophyllide a biosynthesis I (aerobic, light-dependent): 6, 6
- MetaCyc:photorespiration I: 6, 6
- MetaCyc:photorespiration III: 6, 6
- MetaCyc:UDP-alpha-D-glucose biosynthesis: 6, 2
- MetaCyc:tetrapyrrole biosynthesis I (from glutamate): 6, 5
- MetaCyc:NAD de novo biosynthesis I: 6, 2
- MetaCyc:nitrogen remobilization from senescing leaves: 6, 4
- MetaCyc:pyrimidine ribonucleotides interconversion: 6, 2
- MetaCyc:guanosine ribonucleotides de novo biosynthesis: 6, 2
- MetaCyc:L-homoserine biosynthesis: 6, 4
- MetaCyc:D-galactose detoxification: 6, 1
- MetaCyc:L-Ndelta-acetylornithine biosynthesis: 6, 1
- MetaCyc:L-arginine degradation VI (arginase 2 pathway): 6, 1
- glycerolipid metabolism: 6, 2
- Inositol phosphate metabolism: 6, 3
- Glucosinolate biosynthesis: 6, 1
- Valine, leucine and isoleucine degradation: 6, 1
- MetaCyc:L-citrulline degradation: 6, 3
- Diterpenoid biosynthesis: 6, 2
- MetaCyc:neoxanthin biosynthesis: 6, 2
- MetaCyc:5-deoxystrigol biosynthesis: 6, 3
- MetaCyc:pentose phosphate pathway (oxidative branch) I: 5, 5
- MetaCyc:Inorganic Nitrogen Assimilation: 5, 4
- MetaCyc:adenosine ribonucleotides de novo biosynthesis: 5, 4
- MetaCyc:NAD(P)/NADPH interconversion: 5, 1
- diacylglycerol synthesis, chloroplast: 5, 1
- MetaCyc:glucose and glucose-1-phosphate degradation: 5, 1
- MetaCyc:NAD salvage (plants): 5, 1
- Butanoate metabolism: 5, 0
- MetaCyc:glyoxylate cycle: 5, 2
- MetaCyc:pyrimidine ribonucleosides salvage I: 5, 2
- MetaCyc:thiamine diphosphate biosynthesis IV (eukaryotes): 5, 1
- MetaCyc:uracil degradation I (reductive): 5, 1
- Salicylic acid biosynthesis: 5, 2
- MetaCyc:phylloquinol biosynthesis: 5, 3
- MetaCyc:ornithine-citrulline shuttle: 4, 4
- lysine synthesis: 4, 4
- HCN detoxification: 4, 0
- sulfolipid synthesis, prokaryotic pathway: 4, 4
- MetaCyc:ammonia assimilation cycle II: 4, 4
- MetaCyc:glutamate-glutamine shuttle: 4, 4
- MetaCyc:L-methionine biosynthesis II: 4, 2
- MetaCyc:GDP-alpha-D-glucose biosynthesis: 4, 1
- MetaCyc:dTDP-beta-L-rhamnose biosynthesis: 4, 1
- glycerophospholipid metabolism: 4, 0
- MetaCyc:reactive oxygen species degradation: 4, 2
- MetaCyc:L-glutamine degradation I: 4, 4
- MetaCyc:NAD salvage pathway V (PNC V cycle): 4, 0
- MetaCyc:L-glutamate degradation IV: 4, 0
- MetaCyc:malate-oxaloacetate shuttle II: 4, 2
- MetaCyc:L-aspartate biosynthesis: 4, 2
- MetaCyc:L-aspartate degradation I: 4, 2
- Cyanoamino acid metabolism: 4, 0
- MetaCyc:gamma-glutamyl cycle (plant pathway): 4, 4
- MetaCyc:L-arginine degradation I (arginase pathway): 4, 1
- MetaCyc:L-proline biosynthesis III (from L-ornithine): 4, 0
- MetaCyc:L-phenylalanine degradation III: 4, 2
- MetaCyc:pyrimidine salvage pathway: 4, 3
- MetaCyc:mevalonate pathway I (eukaryotes and bacteria): 4, 2
- MetaCyc:purine deoxyribonucleosides salvage: 4, 4
- MetaCyc:homocysteine and cysteine interconversion: 4, 0
- MetaCyc:salicylate biosynthesis I: 4, 2
- MetaCyc:salicylate biosynthesis II: 4, 2
- MetaCyc:L-isoleucine biosynthesis I (from threonine): 4, 3
- MetaCyc:selenate reduction: 4, 4
- MetaCyc:zeaxanthin biosynthesis: 4, 2
- MetaCyc:trans-zeatin biosynthesis: 4, 1
- MetaCyc:thiazole component of thiamine diphosphate biosynthesis III: 4, 1
- 5'-Deoxyadenosine salvage: 4, 1
- PRPP synthesis: 4, 4
- Redox cofactors: 3, 2
- sulfolipid synthesis, eukaryotic pathway: 3, 3
- MetaCyc:L-threonine biosynthesis: 3, 3
- MetaCyc:alpha-linolenate metabolites biosynthesis: 3, 3
- MetaCyc:traumatin and (Z)-3-hexen-1-yl acetate biosynthesis: 3, 3
- pyrophosphate recycling: 3, 2
- MetaCyc:superoxide radicals degradation: 3, 1
- MetaCyc:L-glutamate biosynthesis V: 3, 3
- MetaCyc:UTP and CTP de novo biosynthesis: 3, 2
- MetaCyc:S-adenosyl-L-methionine salvage II: 3, 1
- MetaCyc:adenosine nucleotides degradation I: 3, 0
- MetaCyc:CMP phosphorylation: 3, 1
- MetaCyc:putrescine biosynthesis I: 3, 3
- MetaCyc:4-aminobutanoate degradation I: 3, 0
- Biosynthesis of various nucleotide sugars: 3, 1
- MetaCyc:pseudouridine degradation: 3, 0
- MetaCyc:myo-inositol biosynthesis: 3, 2
- MetaCyc:cyanide detoxification I: 3, 0
- MetaCyc:4-aminobenzoate biosynthesis I: 3, 5
- MetaCyc:tetrahydrofolate biosynthesis II: 3, 5
- MetaCyc:guanosine deoxyribonucleotides de novo biosynthesis I: 3, 3
- MetaCyc:4-amino-2-methyl-5-diphosphomethylpyrimidine biosynthesis I: 3, 1
- MetaCyc:trans-lycopene biosynthesis II (oxygenic phototrophs and green sulfur bacteria): 3, 2
- CDP-diacylglycerol synthesis, chloroplast: 2, 2
- lysophosphatidic acid synthesis, chloroplast: 2, 1
- MetaCyc:ammonia assimilation cycle I: 2, 2
- phosphatidic acid synthesis, chloroplast: 2, 1
- NAD synthesis: 2, 1
- Ascorbate and aldarate metabolism: 2, 1
- MetaCyc:glutathione-peroxide redox reactions: 2, 2
- MetaCyc:L-methionine degradation I (to L-homocysteine): 2, 0
- MetaCyc:adenine and adenosine salvage II: 2, 1
- Benzoate degradation: 2, 0
- Degradation of aromatic compounds: 2, 0
- Dioxin degradation: 2, 0
- Xylene degradation: 2, 0
- MetaCyc:L-alanine degradation II (to D-lactate): 2, 1
- MetaCyc:L-glutamate degradation I: 2, 1
- MetaCyc:malate-oxaloacetate shuttle I: 2, 1
- MetaCyc:glutathione biosynthesis: 2, 2
- MetaCyc:UTP and CTP dephosphorylation I: 2, 0
- MetaCyc:putrescine biosynthesis III: 2, 1
- MetaCyc:putrescine biosynthesis II: 2, 2
- MetaCyc:L-serine biosynthesis II: 2, 0
- MetaCyc:L-ornithine biosynthesis II: 2, 0
- MetaCyc:glycine biosynthesis: 2, 0
- MetaCyc:D-mannose degradation I: 2, 0
- MetaCyc:mannitol biosynthesis: 2, 0
- MetaCyc:mannitol degradation II: 2, 0
- MetaCyc:trehalose biosynthesis I: 2, 0
- MetaCyc:glycerol degradation I: 2, 0
- MetaCyc:gamma-glutamyl cycle: 2, 2
- MetaCyc:glutathione degradation: 2, 2
- MetaCyc:pyrimidine nucleobases salvage I: 2, 1
- MetaCyc:L-leucine degradation I: 2, 1
- MetaCyc:photosynthesis light reactions I (plastocyanin): 2, 2
- MetaCyc:L-valine degradation I: 2, 1
- Fatty acid metabolism: 2, 1
- Monoterpenoid biosynthesis: 2, 1
- MetaCyc:ent-kaurene biosynthesis I: 2, 2
- MetaCyc:pyrimidine deoxyribonucleosides salvage: 2, 0
- MetaCyc:L-isoleucine degradation I: 2, 1
- MetaCyc:methylglyoxal degradation I: 2, 1
- MetaCyc:methylglyoxal degradation VIII: 2, 1
- MetaCyc:glycine betaine biosynthesis III (plants): 2, 1
- MetaCyc:UDP-N-acetyl-D-glucosamine biosynthesis II: 2, 1
- MetaCyc:sucrose degradation III (sucrose invertase): 2, 1
- Tryptophan metabolism: 2, 2
- MetaCyc:gallate biosynthesis: 2, 1
- MetaCyc:L-proline biosynthesis I (from L-glutamate): 2, 0
- MetaCyc:L-proline degradation I: 2, 0
- MetaCyc:hydroxymethylpyrimidine salvage: 2, 1
- MetaCyc:cyanide degradation: 2, 0
- MetaCyc:seleno-amino acid biosynthesis (plants): 2, 2
- MetaCyc:phytochromobilin biosynthesis: 2, 1
- MetaCyc:beta-carotene biosynthesis: 2, 0
- MetaCyc:violaxanthin, antheraxanthin and zeaxanthin interconversion: 2, 1
- MetaCyc:abscisic acid biosynthesis: 2, 1
- MetaCyc:alpha-carotene biosynthesis: 2, 1
- MetaCyc:1D-myo-inositol hexakisphosphate biosynthesis III (Spirodela polyrrhiza): 2, 0
- MetaCyc:nonaprenyl diphosphate biosynthesis II: 2, 2
- MetaCyc:ascorbate glutathione cycle: 2, 2
- MetaCyc:CO2 fixation into oxaloacetate (anaplerotic): 2, 1
- MetaCyc:cyanate degradation: 2, 1
- MetaCyc:D-serine degradation: 2, 0
- MetaCyc:UDP-alpha-D-galactose biosynthesis: 2, 1
- UDP-galactose synthesis: 2, 1
- MetaCyc:UMP biosynthesis I: 1, 2
- UMP synthesis: 1, 2
- MetaCyc:geranyl diphosphate biosynthesis: 1, 0
- THF recycling: 1, 0
- MetaCyc:L-glutamine biosynthesis I: 1, 1
- glutamine synthesis: 1, 1
- lipid remodeling, heat shock stress: 1, 0
- MetaCyc:NADP biosynthesis: 1, 1
- NADP synthesis: 1, 1
- MetaCyc:nitrate reduction II (assimilatory): 1, 1
- nitrate assimilation: 1, 1
- phosphatidylglycerophosphate synthesis, chloroplast: 1, 1
- MetaCyc:L-glutamate biosynthesis IV: 1, 1
- MetaCyc:NADH repair (eukaryotes): 1, 1
- MetaCyc:urea degradation II: 1, 0
- MetaCyc:S-adenosyl-L-methionine biosynthesis: 1, 0
- MetaCyc:ethene biosynthesis I (plants): 1, 0
- MetaCyc:adenine and adenosine salvage VI: 1, 0
- MetaCyc:glycine degradation: 1, 1
- Propanoate metabolism: 1, 0
- MetaCyc:S-methyl-5-thio-alpha-D-ribose 1-phosphate degradation I: 1, 1
- MetaCyc:acetyl-CoA biosynthesis from citrate: 1, 0
- MetaCyc:L-asparagine degradation I: 1, 0
- MetaCyc:sulfite oxidation IV (sulfite oxidase): 1, 0
- MetaCyc:L-asparagine biosynthesis I: 1, 0
- MetaCyc:ethanol degradation II: 1, 1
- MetaCyc:4-aminobutanoate degradation IV: 1, 0
- Tyrosine metabolism: 1, 0
- MetaCyc:glycerol-3-phosphate shuttle: 1, 0
- MetaCyc:GDP-L-fucose biosynthesis I (from GDP-D-mannose): 1, 1
- MetaCyc:L-cysteine biosynthesis I: 1, 1
- MetaCyc:adenosine deoxyribonucleotides de novo biosynthesis I: 1, 1
- MetaCyc:guanosine nucleotides degradation I: 1, 0
- MetaCyc:guanosine nucleotides degradation II: 1, 0
- MetaCyc:guanine and guanosine salvage III: 1, 0
- MetaCyc:pyrimidine ribonucleosides salvage II: 1, 0
- MetaCyc:monoterpene biosynthesis: 1, 0
- MetaCyc:pyrimidine deoxyribonucleotides dephosphorylation: 1, 0
- MetaCyc:plastoquinol-9 biosynthesis I: 1, 1
- MetaCyc:lutein biosynthesis: 1, 0
- Carotenoid biosynthesis: 1, 1
- MetaCyc:hexaprenyl diphosphate biosynthesis: 1, 0
- MetaCyc:heptaprenyl diphosphate biosynthesis: 1, 0
- MetaCyc:octaprenyl diphosphate biosynthesis: 1, 0
- MetaCyc:nonaprenyl diphosphate biosynthesis I: 1, 0
- MetaCyc:NADPH repair (eukaryotes): 1, 1
- ADN salvage: 1, 1
- MetaCyc:sulfoquinovosyl diacylglycerol biosynthesis: 1, 1
- Exchange and demand reactions: 1, 0

Biomass reaction BiomassRxn (biomass): 5 H2O, water + 10 Adenosine 5-triphosphate + 6 Nicotinamide adenine dinucleotide phosphate - reduced + 2.5 O2, oxygen + Glucose + 5 H+, proton + Lipid + Nicotinamide adenine dinucleotide + Nucleotides lump metabolite + Secondary metabolites and precursors prod. in chloroplast + Pigments + Proteins + Starch, X+5 glucose units => 5 Nicotinamide adenine dinucleotide phosphate + 10 Adenosine 5-diphosphate + 10 Orthophosphate

Biomass reaction PigmentPool (biomass): 0.1305 beta-Carotene + [PR010401] Chlorophyll_a + 0.3212 [PR010401] Chlorophyll_b + 0.1 (3Z)-Phytochromobilin + 0.0112 Zeaxanthin + 0.0112 Antheraxanthin + 0.1497 Lutein + 0.0596 neoxanthin + 0.0112 Violaxanthin + 0.1 epsilon-Carotene + 0.1 7,8-Dihydro-beta-carotene => Pigments